Reactions with no subsystem in Saccharomyces cerevisiae S288C (part 20 of 21)
Subsystem of TFA model of The Consensus Genome-Scale Metabolic Model of Yeast (SchubertP/DeleteriousGenes), a genome-scale metabolic model of Saccharomyces cerevisiae S288C. It holds 3649 reactions.

3343. log reactant concentration of M_nadh_m (V_LC_nadh_m)
   5.70801 ∆rG' for R_ALDD2xm + 5.70801 ∆rG' for R_ICDHxm + 5.70801 ∆rG' for R_MDHm + 5.70801 ∆rG' for R_ME1m + 5.70801 ∆rG' for R_P5CDm + 5.70801 ∆rG' for R_r_0545 → 5.70801 ∆rG' for R_ALCD25xim + 5.70801 ∆rG' for R_ALCD2irm + 5.70801 ∆rG' for R_FRDxm + 5.70801 ∆rG' for R_G3PD1irm + 5.70801 ∆rG' for R_NADH2_u6m + 5.70801 ∆rG' for R_r_0772 + 5.70801 ∆rG' for R_r_4653 + 5.70801 ∆rG' for R_r_4671  (cytoplasm)

3344. log reactant concentration of M_q6h2_m (V_LC_q6h2_m)
   5.70801 ∆rG' for R_NADH2_u6cm + 5.70801 ∆rG' for R_NADH2_u6m + 5.70801 ∆rG' for R_SUCD2_u6m →  (cytoplasm)

3345. log reactant concentration of M_nadph_m (V_LC_nadph_m)
   5.70801 ∆rG' for R_ALDD2ym + 5.70801 ∆rG' for R_ICDHym + 5.70801 ∆rG' for R_ME2m + 5.70801 ∆rG' for R_r_0772 → 5.70801 ∆rG' for R_DHFRim + 5.70801 ∆rG' for R_GTHOm  (cytoplasm)

3346. log reactant concentration of M_nadp_m (V_LC_nadp_m)
   5.70801 ∆rG' for R_DHFRim + 5.70801 ∆rG' for R_GTHOm + 5.70801 ∆rG' for R_NADKm → 5.70801 ∆rG' for R_ALDD2ym + 5.70801 ∆rG' for R_ICDHym + 5.70801 ∆rG' for R_ME2m  (cytoplasm)

3347. log reactant concentration of M_thf_m (V_LC_thf_m)
   5.70801 ∆rG' for R_DHFRim + 5.70801 ∆rG' for R_MTMOHT → 5.70801 ∆rG' for R_FTHFLmi  (cytoplasm)

3348. log reactant concentration of M_gthrd_m (V_LC_gthrd_m)
   5.70801 ∆rG' for R_GLYOXm + 11.416 ∆rG' for R_GTHOm → 11.416 ∆rG' for R_GTHPm  (cytoplasm)

3349. log reactant concentration of M_gthox_m (V_LC_gthox_m)
   5.70801 ∆rG' for R_GTHPm → 5.70801 ∆rG' for R_GTHOm  (cytoplasm)

3350. log reactant concentration of M_ppoh_m (V_LC_ppoh_m)
   5.70801 ∆rG' for R_r_4653 → 5.70801 ∆rG' for R_tx_ppoh_m2c  (cytoplasm)

3351. log reactant concentration of M_s_4245_m (V_LC_s_4245_m)
   5.70801 ∆rG' for R_r_4671 → 5.70801 ∆rG' for R_tx_s_4245_m2c  (cytoplasm)

3352. log reactant concentration of M_oaa_m (V_LC_oaa_m)
   5.70801 ∆rG' for R_MDHm + 5.70801 ∆rG' for R_OAAt2m → 5.70801 ∆rG' for R_ASPTAm + 5.70801 ∆rG' for R_CSm + 5.70801 ∆rG' for R_MCITSm  (cytoplasm)

3353. log reactant concentration of M_asp__L_m (V_LC_asp__L_m)
   5.70801 ∆rG' for R_ASPTAm → 5.70801 ∆rG' for R_ASPGLU2m  (cytoplasm)

3354. log reactant concentration of M_2oxoadp_m (V_LC_2oxoadp_m)
   5.70801 ∆rG' for R_r_0545 → 5.70801 ∆rG' for R_2OXOADPTm  (cytoplasm)

3355. log reactant concentration of M_phe__L_c (V_LC_phe__L_c)
   5.70801 ∆rG' for R_PHEt2r + 5.70801 ∆rG' for R_araphe3 → 5.70801 ∆rG' for R_PHETA1 + 5.70801 ∆rG' for R_PHEtm + 5.70801 ∆rG' for R_r_2117  (cytoplasm)

3356. log reactant concentration of M_indpyr_c (V_LC_indpyr_c)
   5.70801 ∆rG' for R_TRPTA + 5.70801 ∆rG' for R_araphe3 →  (cytoplasm)

3357. log reactant concentration of M_4hbz_c (V_LC_4hbz_c)
   5.70801 ∆rG' for R_CHRPL → 5.70801 ∆rG' for R_4HBZtm  (cytoplasm)

3358. log reactant concentration of M_4hbz_m (V_LC_4hbz_m)
   5.70801 ∆rG' for R_4HBZFm + 5.70801 ∆rG' for R_4HBZtm →  (cytoplasm)

3359. log reactant concentration of M_1pyr5c_m (V_LC_1pyr5c_m)
   5.70801 ∆rG' for R_r_0940 → 5.70801 ∆rG' for R_P5CDm  (cytoplasm)

3360. log reactant concentration of M_asn__L_c (V_LC_asn__L_c)
   5.70801 ∆rG' for R_ASNS1 + 5.70801 ∆rG' for R_ASNt2r + 5.70801 ∆rG' for R_ASNt7 → 5.70801 ∆rG' for R_ASNN + 5.70801 ∆rG' for R_ASNt6 + 5.70801 ∆rG' for R_ASNtm  (cytoplasm)

3361. log reactant concentration of M_asn__L_v (V_LC_asn__L_v)
   5.70801 ∆rG' for R_ASNt6 → 5.70801 ∆rG' for R_ASNt7  (cytoplasm)

3362. log reactant concentration of M_cbasp_c (V_LC_cbasp_c)
   5.70801 ∆rG' for R_ASPCT + 5.70801 ∆rG' for R_DHORTS →  (cytoplasm)

3363. log reactant concentration of M_4pasp_c (V_LC_4pasp_c)
   5.70801 ∆rG' for R_ASPK → 5.70801 ∆rG' for R_ASAD  (cytoplasm)

3364. log reactant concentration of M_aspsa_c (V_LC_aspsa_c)
   5.70801 ∆rG' for R_ASAD → 5.70801 ∆rG' for R_HSDxi + 5.70801 ∆rG' for R_HSDy  (cytoplasm)

3365. log reactant concentration of M_hom__L_c (V_LC_hom__L_c)
   5.70801 ∆rG' for R_HOMtex + 5.70801 ∆rG' for R_HSDxi + 5.70801 ∆rG' for R_HSDy → 5.70801 ∆rG' for R_HSERTA + 5.70801 ∆rG' for R_HSK  (cytoplasm)

3366. log reactant concentration of M_phom_c (V_LC_phom_c)
   5.70801 ∆rG' for R_HSK → 5.70801 ∆rG' for R_THRS  (cytoplasm)

3367. log reactant concentration of M_thr__L_c (V_LC_thr__L_c)
   5.70801 ∆rG' for R_THRS + 5.70801 ∆rG' for R_THRt2r → 5.70801 ∆rG' for R_THRD_L + 5.70801 ∆rG' for R_THRtm + 5.70801 ∆rG' for R_tx_thr__L_c2v  (cytoplasm)

3368. log reactant concentration of M_thr__L_m (V_LC_thr__L_m)
   5.70801 ∆rG' for R_THRtm → 5.70801 ∆rG' for R_THRD_Lm  (cytoplasm)

3369. log reactant concentration of M_nh4_m (V_LC_nh4_m)
   5.70801 ∆rG' for R_NH4tm + 5.70801 ∆rG' for R_THRD_Lm →  (cytoplasm)

3370. log reactant concentration of M_dhf_c (V_LC_dhf_c)
   5.70801 ∆rG' for R_DHFS + 5.70801 ∆rG' for R_TMDS → 5.70801 ∆rG' for R_DHFR + 5.70801 ∆rG' for R_DHFtm  (cytoplasm)

3371. log reactant concentration of M_dhf_m (V_LC_dhf_m)
   5.70801 ∆rG' for R_DHFtm → 5.70801 ∆rG' for R_DHFRim  (cytoplasm)

3372. log reactant concentration of M_gln__L_c (V_LC_gln__L_c)
   5.70801 ∆rG' for R_GLNS + 5.70801 ∆rG' for R_GLNt2r + 5.70801 ∆rG' for R_GLNt7 → 5.70801 ∆rG' for R_ADCS + 5.70801 ∆rG' for R_ANS + 5.70801 ∆rG' for R_ASNS1 + 5.70801 ∆rG' for R_CBPS + 5.70801 ∆rG' for R_CTPS2 + 5.70801 ∆rG' for R_GLNt6 + 5.70801 ∆rG' for R_GLNtm + 5.70801 ∆rG' for R_GLUN + 5.70801 ∆rG' for R_GLUPRT + 5.70801 ∆rG' for R_GLUSx + 5.70801 ∆rG' for R_GMPS2 + 5.70801 ∆rG' for R_NADS2 + 5.70801 ∆rG' for R_PYDXS + 5.70801 ∆rG' for R_tx_gln__L_c2n  (cytoplasm)

3373. log reactant concentration of M_cbp_c (V_LC_cbp_c)
   5.70801 ∆rG' for R_CBPS + 5.70801 ∆rG' for R_tx_cbp_e2c → 5.70801 ∆rG' for R_ASPCT + 5.70801 ∆rG' for R_OCBT  (cytoplasm)

3374. log reactant concentration of M_citr__L_c (V_LC_citr__L_c)
   5.70801 ∆rG' for R_CITRt2r + 5.70801 ∆rG' for R_OCBT →  (cytoplasm)

3375. log reactant concentration of M_gln__L_v (V_LC_gln__L_v)
   5.70801 ∆rG' for R_GLNt6 + 5.70801 ∆rG' for R_r_4414 → 5.70801 ∆rG' for R_GLNt7  (cytoplasm)

3376. log reactant concentration of M_gln__L_n (V_LC_gln__L_n)
   5.70801 ∆rG' for R_tx_gln__L_c2n → 5.70801 ∆rG' for R_r_0769  (cytoplasm)

3377. log reactant concentration of M_nad_n (V_LC_nad_n)
   5.70801 ∆rG' for R_NMNATn + 5.70801 ∆rG' for R_r_0769 → 5.70801 ∆rG' for R_r_0767 + 5.70801 ∆rG' for R_r_4154  (cytoplasm)

3378. log reactant concentration of M_adprib_n (V_LC_adprib_n)
   5.70801 ∆rG' for R_ADPRIBt + 5.70801 ∆rG' for R_r_0767 →  (cytoplasm)

3379. log reactant concentration of M_ncam_n (V_LC_ncam_n)
   5.70801 ∆rG' for R_r_0767 + 5.70801 ∆rG' for R_r_1966 →  (cytoplasm)

3380. log reactant concentration of M_glu__L_n (V_LC_glu__L_n)
   5.70801 ∆rG' for R_r_0769 + 5.70801 ∆rG' for R_tx_glu__L_c2n →  (cytoplasm)

3381. log reactant concentration of M_pser__L_c (V_LC_pser__L_c)
   5.70801 ∆rG' for R_PSERT + 5.70801 ∆rG' for R_PSER_Lt6 → 5.70801 ∆rG' for R_PSP_L  (cytoplasm)

3382. log reactant concentration of M_ser__L_c (V_LC_ser__L_c)
   5.70801 ∆rG' for R_PSP_L + 5.70801 ∆rG' for R_SERt2r → 5.70801 ∆rG' for R_CYSTS + 5.70801 ∆rG' for R_SERAT + 5.70801 ∆rG' for R_SERD_L + 5.70801 ∆rG' for R_SERtm + 5.70801 ∆rG' for R_TRPS1 + 5.70801 ∆rG' for R_tx_ser__L_c2er + 5.70801 ∆rG' for R_tx_ser__L_c2erm  (cytoplasm)

3383. log reactant concentration of M_trp__L_c (V_LC_trp__L_c)
   5.70801 ∆rG' for R_TRPS1 + 5.70801 ∆rG' for R_TRPt2r → 5.70801 ∆rG' for R_TRPO2 + 5.70801 ∆rG' for R_TRPTA + 5.70801 ∆rG' for R_TRPtm + 5.70801 ∆rG' for R_araphe3  (cytoplasm)

3384. log reactant concentration of M_e4p_c (V_LC_e4p_c)
   5.70801 ∆rG' for R_FBA3 + 5.70801 ∆rG' for R_TALA → 5.70801 ∆rG' for R_E4Ptm + 5.70801 ∆rG' for R_TKT2  (cytoplasm)

3385. log reactant concentration of M_nicrnt_c (V_LC_nicrnt_c)
   5.70801 ∆rG' for R_NAPRT + 5.70801 ∆rG' for R_NNDPR → 5.70801 ∆rG' for R_NNATr  (cytoplasm)

3386. log reactant concentration of M_dnad_c (V_LC_dnad_c)
   5.70801 ∆rG' for R_NNATr → 5.70801 ∆rG' for R_DNADtn + 5.70801 ∆rG' for R_NADS2  (cytoplasm)

3387. log reactant concentration of M_dnad_n (V_LC_dnad_n)
   5.70801 ∆rG' for R_DNADtn → 5.70801 ∆rG' for R_r_0769  (cytoplasm)

3388. log reactant concentration of M_prpp_m (V_LC_prpp_m)
   5.70801 ∆rG' for R_PRPPtm → 5.70801 ∆rG' for R_NAPRTm + 5.70801 ∆rG' for R_NNDPRm  (cytoplasm)

3389. log reactant concentration of M_nicrnt_m (V_LC_nicrnt_m)
   5.70801 ∆rG' for R_NAPRTm + 5.70801 ∆rG' for R_NNDPRm →  (cytoplasm)

3390. log reactant concentration of M_s7p_c (V_LC_s7p_c)
   5.70801 ∆rG' for R_SBP + 5.70801 ∆rG' for R_TKT1 → 5.70801 ∆rG' for R_TALA  (cytoplasm)

3391. log reactant concentration of M_ump_n (V_LC_ump_n)
   5.70801 ∆rG' for R_UMPtn → 5.70801 ∆rG' for R_UMPKn  (cytoplasm)

3392. log reactant concentration of M_adp_n (V_LC_adp_n)
   5.70801 ∆rG' for R_UMPKn + 5.70801 ∆rG' for R_URIDK2rn + 5.70801 ∆rG' for R_r_0574 + 5.70801 ∆rG' for R_r_0575 + 5.70801 ∆rG' for R_tx_adp_c2n →  (cytoplasm)

3393. log reactant concentration of M_cdp_c (V_LC_cdp_c)
   5.70801 ∆rG' for R_CYTK1 + 5.70801 ∆rG' for R_MEVK2 + 5.70801 ∆rG' for R_NTP5 → 5.70801 ∆rG' for R_CDPPH + 5.70801 ∆rG' for R_CDPtn + 5.70801 ∆rG' for R_NDPK3 + 5.70801 ∆rG' for R_tx_cdp_c2erm  (cytoplasm)

3394. log reactant concentration of M_cytd_c (V_LC_cytd_c)
   5.70801 ∆rG' for R_CYTDt2 + 5.70801 ∆rG' for R_NTD4 + 5.70801 ∆rG' for R_r_4370 → 5.70801 ∆rG' for R_CYTD + 5.70801 ∆rG' for R_CYTDK2 + 5.70801 ∆rG' for R_r_4747 + 5.70801 ∆rG' for R_r_4756  (cytoplasm)

3395. log reactant concentration of M_ctp_m (V_LC_ctp_m)
   5.70801 ∆rG' for R_CTPtm + 5.70801 ∆rG' for R_NDPK3m + 5.70801 ∆rG' for R_r_1130 → 5.70801 ∆rG' for R_tx_ctp_m2mm  (cytoplasm)

3396. log reactant concentration of M_cdpea_c (V_LC_cdpea_c)
   5.70801 ∆rG' for R_PETHCT → 5.70801 ∆rG' for R_tx_cdpea_c2erm  (cytoplasm)

3397. log reactant concentration of M_f6p_B_c (V_LC_f6p_B_c)
   5.70801 ∆rG' for R_ABFPT + 5.70801 ∆rG' for R_r_4283 → 5.70801 ∆rG' for R_PFK26_1  (cytoplasm)

3398. log reactant concentration of M_camp_c (V_LC_camp_c)
   5.70801 ∆rG' for R_ADNCYC → 5.70801 ∆rG' for R_PDE1  (cytoplasm)

3399. log reactant concentration of M_itp_c (V_LC_itp_c)
   5.70801 ∆rG' for R_ATPHs + 5.70801 ∆rG' for R_NDPK9 → 5.70801 ∆rG' for R_NTP10  (cytoplasm)

3400. log reactant concentration of M_idp_c (V_LC_idp_c)
   5.70801 ∆rG' for R_NTP10 + 5.70801 ∆rG' for R_r_1724 → 5.70801 ∆rG' for R_IDPA + 5.70801 ∆rG' for R_NDPK9  (cytoplasm)

3401. log reactant concentration of M_atp_n (V_LC_atp_n)
   5.70801 ∆rG' for R_ATPtn → 5.70801 ∆rG' for R_NMNATn + 5.70801 ∆rG' for R_UMPKn + 5.70801 ∆rG' for R_URIDK2rn + 5.70801 ∆rG' for R_r_0114 + 5.70801 ∆rG' for R_r_0574 + 5.70801 ∆rG' for R_r_0575 + 5.70801 ∆rG' for R_r_0769  (cytoplasm)

3402. log reactant concentration of M_dudp_n (V_LC_dudp_n)
   5.70801 ∆rG' for R_DUDPtn + 5.70801 ∆rG' for R_URIDK2rn →  (cytoplasm)

3403. log reactant concentration of M_cholp_c (V_LC_cholp_c)
   5.70801 ∆rG' for R_CHOLK + 5.70801 ∆rG' for R_CHOLPtr → 5.70801 ∆rG' for R_CHLPCTD  (cytoplasm)

3404. log reactant concentration of M_dcdp_c (V_LC_dcdp_c)
   5.70801 ∆rG' for R_CYTK2 → 5.70801 ∆rG' for R_DCDPtn + 5.70801 ∆rG' for R_NDPK7  (cytoplasm)

3405. log reactant concentration of M_dctp_c (V_LC_dctp_c)
   5.70801 ∆rG' for R_NDPK7 → 5.70801 ∆rG' for R_DCTPD  (cytoplasm)

3406. log reactant concentration of M_dutp_c (V_LC_dutp_c)
   5.70801 ∆rG' for R_DCTPD + 5.70801 ∆rG' for R_NDPK6 → 5.70801 ∆rG' for R_DUTPDP  (cytoplasm)

3407. log reactant concentration of M_dump_c (V_LC_dump_c)
   5.70801 ∆rG' for R_DCMPDA + 5.70801 ∆rG' for R_DURIK1 + 5.70801 ∆rG' for R_DUTPDP → 5.70801 ∆rG' for R_DUMPtn + 5.70801 ∆rG' for R_NTD1 + 5.70801 ∆rG' for R_TMDS + 5.70801 ∆rG' for R_URIDK2r  (cytoplasm)

3408. log reactant concentration of M_dump_n (V_LC_dump_n)
   5.70801 ∆rG' for R_DUMPtn → 5.70801 ∆rG' for R_URIDK2rn  (cytoplasm)

3409. log reactant concentration of M_duri_c (V_LC_duri_c)
   5.70801 ∆rG' for R_DCYTD + 5.70801 ∆rG' for R_DURIt + 5.70801 ∆rG' for R_NTD1 → 5.70801 ∆rG' for R_DURIK1  (cytoplasm)

3410. log reactant concentration of M_dtmp_c (V_LC_dtmp_c)
   5.70801 ∆rG' for R_NTPP7 + 5.70801 ∆rG' for R_TMDK1 + 5.70801 ∆rG' for R_TMDS → 5.70801 ∆rG' for R_DTMPK + 5.70801 ∆rG' for R_NTD5  (cytoplasm)

3411. log reactant concentration of M_dtdp_c (V_LC_dtdp_c)
   5.70801 ∆rG' for R_DTMPK → 5.70801 ∆rG' for R_NDPK4  (cytoplasm)

3412. log reactant concentration of M_dttp_c (V_LC_dttp_c)
   5.70801 ∆rG' for R_DTTPt + 5.70801 ∆rG' for R_NDPK4 → 5.70801 ∆rG' for R_NTPP7  (cytoplasm)

3413. log reactant concentration of M_thymd_c (V_LC_thymd_c)
   5.70801 ∆rG' for R_NTD5 + 5.70801 ∆rG' for R_THYMDt1 → 5.70801 ∆rG' for R_TMDK1  (cytoplasm)

3414. log reactant concentration of M_dudp_c (V_LC_dudp_c)
   5.70801 ∆rG' for R_URIDK2r → 5.70801 ∆rG' for R_DUDPtn + 5.70801 ∆rG' for R_NDPK6  (cytoplasm)

3415. log reactant concentration of M_dadp_c (V_LC_dadp_c)
   5.70801 ∆rG' for R_DADK + 5.70801 ∆rG' for R_GK2 + 5.70801 ∆rG' for R_NTP2 → 5.70801 ∆rG' for R_DADPtn + 5.70801 ∆rG' for R_NDPK8 + 5.70801 ∆rG' for R_r_1725  (cytoplasm)

3416. log reactant concentration of M_datp_c (V_LC_datp_c)
   5.70801 ∆rG' for R_NDPK8 → 5.70801 ∆rG' for R_DATPHs + 5.70801 ∆rG' for R_GK2 + 5.70801 ∆rG' for R_NTP2 + 5.70801 ∆rG' for R_NTPP5  (cytoplasm)

3417. log reactant concentration of M_ditp_c (V_LC_ditp_c)
   5.70801 ∆rG' for R_DATPHs + 5.70801 ∆rG' for R_NDPK10 →  (cytoplasm)

3418. log reactant concentration of M_damp_c (V_LC_damp_c)
   5.70801 ∆rG' for R_NTPP5 + 5.70801 ∆rG' for R_PDE2 + 5.70801 ∆rG' for R_r_1230 → 5.70801 ∆rG' for R_DADK + 5.70801 ∆rG' for R_NTD6  (cytoplasm)

3419. log reactant concentration of M_dad_2_c (V_LC_dad_2_c)
   5.70801 ∆rG' for R_DADNt4 + 5.70801 ∆rG' for R_NTD6 →  (cytoplasm)

3420. log reactant concentration of M_didp_c (V_LC_didp_c)
   5.70801 ∆rG' for R_r_1725 → 5.70801 ∆rG' for R_NDPK10  (cytoplasm)

3421. log reactant concentration of M_dgdp_c (V_LC_dgdp_c)
   5.70801 ∆rG' for R_DGK1 + 5.70801 ∆rG' for R_NTP4 → 5.70801 ∆rG' for R_DGDPtn + 5.70801 ∆rG' for R_NDP4 + 5.70801 ∆rG' for R_NDPK5  (cytoplasm)

3422. log reactant concentration of M_dgmp_c (V_LC_dgmp_c)
   5.70801 ∆rG' for R_NDP4 + 5.70801 ∆rG' for R_NTPP1 + 5.70801 ∆rG' for R_r_1232 → 5.70801 ∆rG' for R_DGK1 + 5.70801 ∆rG' for R_NTD8  (cytoplasm)

3423. log reactant concentration of M_dgsn_c (V_LC_dgsn_c)
   5.70801 ∆rG' for R_DGSNt + 5.70801 ∆rG' for R_NTD8 → 5.70801 ∆rG' for R_r_4758  (cytoplasm)

3424. log reactant concentration of M_gua_c (V_LC_gua_c)
   5.70801 ∆rG' for R_GUAt2r + 5.70801 ∆rG' for R_r_4758 → 5.70801 ∆rG' for R_GUAPRT + 5.70801 ∆rG' for R_GUAtm  (cytoplasm)

3425. log reactant concentration of M_dgtp_c (V_LC_dgtp_c)
   5.70801 ∆rG' for R_NDPK5 → 5.70801 ∆rG' for R_NTP4 + 5.70801 ∆rG' for R_NTPP1  (cytoplasm)

3426. log reactant concentration of M_ethamp_c (V_LC_ethamp_c)
   5.70801 ∆rG' for R_ETHAK + 5.70801 ∆rG' for R_r_4457 → 5.70801 ∆rG' for R_PETHCT + 5.70801 ∆rG' for R_r_4606  (cytoplasm)

3427. log reactant concentration of M_ethamp_er (V_LC_ethamp_er)
   5.70801 ∆rG' for R_SGPL11r + 5.70801 ∆rG' for R_r_4606 →  (cytoplasm)

3428. log reactant concentration of M_gal1p_c (V_LC_gal1p_c)
   5.70801 ∆rG' for R_GALK2 + 5.70801 ∆rG' for R_GALKr → 5.70801 ∆rG' for R_GALT + 5.70801 ∆rG' for R_UGLT  (cytoplasm)

3429. log reactant concentration of M_g6p_A_c (V_LC_g6p_A_c)
   5.70801 ∆rG' for R_GLUKA → 5.70801 ∆rG' for R_G6PI_1  (cytoplasm)

3430. log reactant concentration of M_g6p_B_c (V_LC_g6p_B_c)
   5.70801 ∆rG' for R_G6PI_1 + 5.70801 ∆rG' for R_GLUK_syn →  (cytoplasm)

3431. log reactant concentration of M_arg__L_c (V_LC_arg__L_c)
   5.70801 ∆rG' for R_ARGKr + 5.70801 ∆rG' for R_ARGt2r + 5.70801 ∆rG' for R_tx_arg__L_v2c → 5.70801 ∆rG' for R_ARGN + 5.70801 ∆rG' for R_ARGt2m + 5.70801 ∆rG' for R_ARGt6  (cytoplasm)

3432. log reactant concentration of M_urea_c (V_LC_urea_c)
   5.70801 ∆rG' for R_ALLTAHr + 5.70801 ∆rG' for R_ARGN + 5.70801 ∆rG' for R_UREA2t2 + 5.70801 ∆rG' for R_r_4765 → 5.70801 ∆rG' for R_UREASE + 5.70801 ∆rG' for R_r_4210  (cytoplasm)

3433. log reactant concentration of M_allphn_c (V_LC_allphn_c)
   5.70801 ∆rG' for R_UREASE → 5.70801 ∆rG' for R_ALPHNH  (cytoplasm)

3434. log reactant concentration of M_orn_c (V_LC_orn_c)
   5.70801 ∆rG' for R_ARGN + 5.70801 ∆rG' for R_ORNt2r + 5.70801 ∆rG' for R_ORNt3m → 5.70801 ∆rG' for R_OCBT + 5.70801 ∆rG' for R_ORNDC  (cytoplasm)

3435. log reactant concentration of M_ptrc_c (V_LC_ptrc_c)
   5.70801 ∆rG' for R_ORNDC + 5.70801 ∆rG' for R_PTRCt3i → 5.70801 ∆rG' for R_PTRCtex2 + 5.70801 ∆rG' for R_r_1252  (cytoplasm)

3436. log reactant concentration of M_ptrc_e (V_LC_ptrc_e)
   5.70801 ∆rG' for R_PTRCtex2 → 5.70801 ∆rG' for R_PTRCt3i  (cytoplasm)

3437. log reactant concentration of M_arg__L_v (V_LC_arg__L_v)
   5.70801 ∆rG' for R_ARGt6 → 5.70801 ∆rG' for R_tx_arg__L_v2c  (cytoplasm)

3438. log reactant concentration of M_gsn_c (V_LC_gsn_c)
   5.70801 ∆rG' for R_3NUCLE4 + 5.70801 ∆rG' for R_GSNt + 5.70801 ∆rG' for R_NTD9 → 5.70801 ∆rG' for R_GSNK + 5.70801 ∆rG' for R_GSNtm  (cytoplasm)

3439. log reactant concentration of M_gtp_c (V_LC_gtp_c)
   5.70801 ∆rG' for R_NDPK1 → 5.70801 ∆rG' for R_ADSS + 5.70801 ∆rG' for R_CYTDK2 + 5.70801 ∆rG' for R_GTPCI + 5.70801 ∆rG' for R_GTPt2m + 5.70801 ∆rG' for R_MEVK3 + 5.70801 ∆rG' for R_NTP3 + 5.70801 ∆rG' for R_URIK2 + 5.70801 ∆rG' for R_r_4766  (cytoplasm)

3440. log reactant concentration of M_35cgmp_c (V_LC_35cgmp_c)
   5.70801 ∆rG' for R_r_4766 → 5.70801 ∆rG' for R_PDE4  (cytoplasm)

3441. log reactant concentration of M_hcit_m (V_LC_hcit_m)
   5.70801 ∆rG' for R_r_1838 → 5.70801 ∆rG' for R_r_0027  (cytoplasm)

3442. log reactant concentration of M_b124tc_m (V_LC_b124tc_m)
   5.70801 ∆rG' for R_r_0027 → 5.70801 ∆rG' for R_HACNHm  (cytoplasm)

3443. log reactant concentration of M_hicit_m (V_LC_hicit_m)
   5.70801 ∆rG' for R_HACNHm → 5.70801 ∆rG' for R_r_0545  (cytoplasm)

3444. log reactant concentration of M_acorn_m (V_LC_acorn_m)
   5.70801 ∆rG' for R_ACOTAim → 5.70801 ∆rG' for R_ORNTACim  (cytoplasm)

3445. log reactant concentration of M_orn_m (V_LC_orn_m)
   5.70801 ∆rG' for R_ORNTACim → 5.70801 ∆rG' for R_ORNt3m  (cytoplasm)

3446. log reactant concentration of M_3mop_m (V_LC_3mop_m)
   5.70801 ∆rG' for R_3MOPtm + 5.70801 ∆rG' for R_DHAD2m + 5.70801 ∆rG' for R_ILETAm →  (cytoplasm)

3447. log reactant concentration of M_4mop_m (V_LC_4mop_m)
   5.70801 ∆rG' for R_LEUTAm + 5.70801 ∆rG' for R_OMCDCm →  (cytoplasm)

3448. log reactant concentration of M_3mob_m (V_LC_3mob_m)
   5.70801 ∆rG' for R_DHAD1m + 5.70801 ∆rG' for R_VALTAim → 5.70801 ∆rG' for R_IPPSm + 5.70801 ∆rG' for R_MTMOHT  (cytoplasm)

3449. log reactant concentration of M_2dhp_m (V_LC_2dhp_m)
   5.70801 ∆rG' for R_2DHPtm + 5.70801 ∆rG' for R_MTMOHT →  (cytoplasm)

3450. log reactant concentration of M_akg_e (V_LC_akg_e)
   5.70801 ∆rG' for R_AKGMAL → 5.70801 ∆rG' for R_tx_akg_e2c  (cytoplasm)

3451. log reactant concentration of M_3mop_c (V_LC_3mop_c)
   5.70801 ∆rG' for R_3MOPt + 5.70801 ∆rG' for R_ILETA → 5.70801 ∆rG' for R_3MOPDC + 5.70801 ∆rG' for R_3MOPtm  (cytoplasm)

3452. log reactant concentration of M_2mbald_c (V_LC_2mbald_c)
   5.70801 ∆rG' for R_3MOPDC → 5.70801 ∆rG' for R_2MBALDt + 5.70801 ∆rG' for R_2MBALDtm + 5.70801 ∆rG' for R_r_4719  (cytoplasm)

3453. log reactant concentration of M_4mop_c (V_LC_4mop_c)
   5.70801 ∆rG' for R_LEUTA + 5.70801 ∆rG' for R_OMCDC → 5.70801 ∆rG' for R_4MOPDC  (cytoplasm)

3454. log reactant concentration of M_3mbald_c (V_LC_3mbald_c)
   5.70801 ∆rG' for R_4MOPDC → 5.70801 ∆rG' for R_3MBALDt + 5.70801 ∆rG' for R_3MBALDtm  (cytoplasm)

3455. log reactant concentration of M_3mob_c (V_LC_3mob_c)
   5.70801 ∆rG' for R_VALTA → 5.70801 ∆rG' for R_IPPS  (cytoplasm)

3456. log reactant concentration of M_akg_n (V_LC_akg_n)
   5.70801 ∆rG' for R_tx_akg_c2n → 5.70801 ∆rG' for R_r_0543  (cytoplasm)

3457. log reactant concentration of M_co2_p (V_LC_co2_p)
   5.70801 ∆rG' for R_CO2tp + 5.70801 ∆rG' for R_ICDHyp →  (cytoplasm)

3458. log reactant concentration of M_hco3_c (V_LC_hco3_c)
   5.70801 ∆rG' for R_HCO3E → 5.70801 ∆rG' for R_ACCOAC + 5.70801 ∆rG' for R_CBPS + 5.70801 ∆rG' for R_HCO3tn + 5.70801 ∆rG' for R_PC + 5.70801 ∆rG' for R_UREASE  (cytoplasm)

3459. log reactant concentration of M_hco3_n (V_LC_hco3_n)
   5.70801 ∆rG' for R_HCO3En + 5.70801 ∆rG' for R_HCO3tn →  (cytoplasm)

3460. log reactant concentration of M_ru5p__D_c (V_LC_ru5p__D_c)
   5.70801 ∆rG' for R_GND + 5.70801 ∆rG' for R_r_4757 → 5.70801 ∆rG' for R_PYDXS + 5.70801 ∆rG' for R_RPE + 5.70801 ∆rG' for R_RPI  (cytoplasm)

3461. log reactant concentration of M_xu5p__D_c (V_LC_xu5p__D_c)
   5.70801 ∆rG' for R_RPE + 5.70801 ∆rG' for R_XYLK → 5.70801 ∆rG' for R_TKT1 + 5.70801 ∆rG' for R_TKT2  (cytoplasm)

3462. log reactant concentration of M_abt_c (V_LC_abt_c)
   5.70801 ∆rG' for R_ABTt + 5.70801 ∆rG' for R_ARABR → 5.70801 ∆rG' for R_ABTD  (cytoplasm)

3463. log reactant concentration of M_pant__R_c (V_LC_pant__R_c)
   5.70801 ∆rG' for R_DPR → 5.70801 ∆rG' for R_PANTS  (cytoplasm)

3464. log reactant concentration of M_mev__R_c (V_LC_mev__R_c)
   5.70801 ∆rG' for R_HMGCOAR + 5.70801 ∆rG' for R_MEV_Rt → 5.70801 ∆rG' for R_MEVK1 + 5.70801 ∆rG' for R_MEVK2 + 5.70801 ∆rG' for R_MEVK3 + 5.70801 ∆rG' for R_MEVK4  (cytoplasm)

3465. log reactant concentration of M_zymst_c (V_LC_zymst_c)
   5.70801 ∆rG' for R_HMR_1509 + 5.70801 ∆rG' for R_tx_zymst_ce2c → 5.70801 ∆rG' for R_CHLSTI + 5.70801 ∆rG' for R_SAM24MT + 5.70801 ∆rG' for R_tx_zymst_c2erm  (cytoplasm)

3466. log reactant concentration of M_zymst_erm (V_LC_zymst_erm)
   5.70801 ∆rG' for R_tx_zymst_c2erm → 5.70801 ∆rG' for R_tx_zymst_erm2lp  (cytoplasm)

3467. log reactant concentration of M_5mthf_c (V_LC_5mthf_c)
   5.70801 ∆rG' for R_MTHFR3 → 5.70801 ∆rG' for R_METS  (cytoplasm)

3468. log reactant concentration of M_nadph_er (V_LC_nadph_er)
   5.70801 ∆rG' for R_NADPHtru → 5.70801 ∆rG' for R_C24STRer + 5.70801 ∆rG' for R_SQLEr + 5.70801 ∆rG' for R_r_0922  (cytoplasm)

3469. log reactant concentration of M_pro__L_c (V_LC_pro__L_c)
   5.70801 ∆rG' for R_P5CR + 5.70801 ∆rG' for R_PROt2r → 5.70801 ∆rG' for R_PROtm  (cytoplasm)

3470. log reactant concentration of M_pro__L_m (V_LC_pro__L_m)
   5.70801 ∆rG' for R_PROtm → 5.70801 ∆rG' for R_r_0940  (cytoplasm)

3471. log reactant concentration of M_skm_c (V_LC_skm_c)
   5.70801 ∆rG' for R_SHK3Dr → 5.70801 ∆rG' for R_SHKK  (cytoplasm)

3472. log reactant concentration of M_skm5p_c (V_LC_skm5p_c)
   5.70801 ∆rG' for R_SHKK → 5.70801 ∆rG' for R_PSCVT  (cytoplasm)

3473. log reactant concentration of M_xylt_c (V_LC_xylt_c)
   5.70801 ∆rG' for R_XYLR + 5.70801 ∆rG' for R_XYLTt + 5.70801 ∆rG' for R_XYLUR → 5.70801 ∆rG' for R_XYLTD_D  (cytoplasm)

3474. log reactant concentration of M_xylu__D_c (V_LC_xylu__D_c)
   5.70801 ∆rG' for R_ABTDG + 5.70801 ∆rG' for R_XYLTD_D → 5.70801 ∆rG' for R_XYLK  (cytoplasm)

3475. log reactant concentration of M_fe2_c (V_LC_fe2_c)
   5.70801 ∆rG' for R_FE2t + 11.416 ∆rG' for R_r_4275 + 11.416 ∆rG' for R_r_4276 → 5.70801 ∆rG' for R_FE2utm  (cytoplasm)

3476. log reactant concentration of M_fe2_m (V_LC_fe2_m)
   5.70801 ∆rG' for R_FE2utm → 22.832 ∆rG' for R_r_4217  (cytoplasm)

3477. log reactant concentration of M_abt__D_c (V_LC_abt__D_c)
   5.70801 ∆rG' for R_r_4491 → 5.70801 ∆rG' for R_ABTDG  (cytoplasm)

3478. log reactant concentration of M_nadph_erm (V_LC_nadph_erm)
   5.70801 ∆rG' for R_tx_nadph_c2erm → 5.70801 ∆rG' for R_r_2161 + 5.70801 ∆rG' for R_r_2163 + 5.70801 ∆rG' for R_r_2175 + 5.70801 ∆rG' for R_r_2176 + 5.70801 ∆rG' for R_r_2177 + 5.70801 ∆rG' for R_r_2181  (cytoplasm)

3479. log reactant concentration of M_hexccoa_erm (V_LC_hexccoa_erm)
   5.70801 ∆rG' for R_r_2181 + 5.70801 ∆rG' for R_tx_hexccoa_c2erm →  (cytoplasm)

3480. log reactant concentration of M_Dara14lac_c (V_LC_Dara14lac_c)
   5.70801 ∆rG' for R_ARAB1D1 + 5.70801 ∆rG' for R_ARAB1D2 → 5.70801 ∆rG' for R_r_0319  (cytoplasm)

3481. log reactant concentration of M_2aobut_c (V_LC_2aobut_c)
   5.70801 ∆rG' for R_ATHRDHr → 5.70801 ∆rG' for R_AOBUTDs  (cytoplasm)

3482. log reactant concentration of M_aact_c (V_LC_aact_c)
   5.70801 ∆rG' for R_AOBUTDs → 5.70801 ∆rG' for R_AACTOOR  (cytoplasm)

3483. log reactant concentration of M_his__L_c (V_LC_his__L_c)
   5.70801 ∆rG' for R_HISTD + 5.70801 ∆rG' for R_HISt2r + 5.70801 ∆rG' for R_tx_his__L_v2c → 5.70801 ∆rG' for R_HISt6 + 5.70801 ∆rG' for R_HIStm  (cytoplasm)

3484. log reactant concentration of M_his__L_v (V_LC_his__L_v)
   5.70801 ∆rG' for R_HISt6 + 5.70801 ∆rG' for R_r_4415 → 5.70801 ∆rG' for R_tx_his__L_v2c  (cytoplasm)

3485. log reactant concentration of M_3c4mop_c (V_LC_3c4mop_c)
   5.70801 ∆rG' for R_IPMD → 5.70801 ∆rG' for R_3C4MOPtm + 5.70801 ∆rG' for R_OMCDC  (cytoplasm)

3486. log reactant concentration of M_3c4mop_m (V_LC_3c4mop_m)
   5.70801 ∆rG' for R_3C4MOPtm → 5.70801 ∆rG' for R_OMCDCm  (cytoplasm)

3487. log reactant concentration of M_fru_c (V_LC_fru_c)
   5.70801 ∆rG' for R_FRUt2 + 5.70801 ∆rG' for R_MNLDH2 + 5.70801 ∆rG' for R_SBTD_D2 + 5.70801 ∆rG' for R_SUCR + 5.70801 ∆rG' for R_r_4378 → 5.70801 ∆rG' for R_HEX7 + 5.70801 ∆rG' for R_r_4283 + 5.70801 ∆rG' for R_tx_fru_c2v  (cytoplasm)

3488. log reactant concentration of M_srb__L_c (V_LC_srb__L_c)
   5.70801 ∆rG' for R_RE1317C + 5.70801 ∆rG' for R_SBTD_L + 5.70801 ∆rG' for R_SRB_Lt →  (cytoplasm)

3489. log reactant concentration of M_lys__L_c (V_LC_lys__L_c)
   5.70801 ∆rG' for R_LYSt2r + 5.70801 ∆rG' for R_SACCD2 + 5.70801 ∆rG' for R_tx_lys__L_v2c → 5.70801 ∆rG' for R_LYSt6 + 5.70801 ∆rG' for R_LYStm  (cytoplasm)

3490. log reactant concentration of M_lys__L_v (V_LC_lys__L_v)
   5.70801 ∆rG' for R_LYSt6 → 5.70801 ∆rG' for R_tx_lys__L_v2c  (cytoplasm)

3491. log reactant concentration of M_nadh_erm (V_LC_nadh_erm)
   5.70801 ∆rG' for R_tx_nadh_c2erm → 5.70801 ∆rG' for R_r_2183  (cytoplasm)

3492. log reactant concentration of M_2dhp_c (V_LC_2dhp_c)
   → 5.70801 ∆rG' for R_2DHPtm + 5.70801 ∆rG' for R_DPR  (cytoplasm)

3493. log reactant concentration of M_2pglyc_c (V_LC_2pglyc_c)
   5.70801 ∆rG' for R_2PGLYCt6 → 5.70801 ∆rG' for R_PGLYCP  (cytoplasm)

3494. log reactant concentration of M_glyclt_c (V_LC_glyclt_c)
   5.70801 ∆rG' for R_PGLYCP → 5.70801 ∆rG' for R_GLYCLTDx  (cytoplasm)

3495. log reactant concentration of M_2pg_c (V_LC_2pg_c)
   5.70801 ∆rG' for R_2PGt6 → 5.70801 ∆rG' for R_ENO  (cytoplasm)

3496. log reactant concentration of M_3gmp_c (V_LC_3gmp_c)
   5.70801 ∆rG' for R_3GMPt6 → 5.70801 ∆rG' for R_3NUCLE4  (cytoplasm)

3497. log reactant concentration of M_3amp_c (V_LC_3amp_c)
   5.70801 ∆rG' for R_tx_3amp_e2c → 5.70801 ∆rG' for R_3NUCLE1  (cytoplasm)

3498. log reactant concentration of M_3ump_c (V_LC_3ump_c)
   5.70801 ∆rG' for R_3UMPt6 → 5.70801 ∆rG' for R_3NUCLE2  (cytoplasm)

3499. log reactant concentration of M_3ophb_5_c (V_LC_3ophb_5_c)
   → 5.70801 ∆rG' for R_3OPHB5Hm + 5.70801 ∆rG' for R_3OPHB_5tm  (cytoplasm)

3500. log reactant concentration of M_4h2oglt_c (V_LC_4h2oglt_c)
   → 5.70801 ∆rG' for R_4H2OGLTtm + 5.70801 ∆rG' for R_4H2OGLTtp  (cytoplasm)

3501. log reactant concentration of M_5aop_c (V_LC_5aop_c)
   5.70801 ∆rG' for R_5AOPt2 → 5.70801 ∆rG' for R_5AOPtm + 11.416 ∆rG' for R_PPBNGS  (cytoplasm)

3502. log reactant concentration of M_5dglcn_c (V_LC_5dglcn_c)
   5.70801 ∆rG' for R_r_4385 → 5.70801 ∆rG' for R_5DGLCNR  (cytoplasm)

3503. log reactant concentration of M_acald_m (V_LC_acald_m)
   → 5.70801 ∆rG' for R_ACALDtm + 5.70801 ∆rG' for R_ALCD2irm + 5.70801 ∆rG' for R_ALDD2xm + 5.70801 ∆rG' for R_ALDD2ym  (cytoplasm)

3504. log reactant concentration of M_acglu_c (V_LC_acglu_c)
   5.70801 ∆rG' for R_ACGLUtd → 5.70801 ∆rG' for R_ACGLUtm  (cytoplasm)

3505. log reactant concentration of M_pi_e (V_LC_pi_e)
   5.70801 ∆rG' for R_ACP1e + 5.70801 ∆rG' for R_THMPe → 5.70801 ∆rG' for R_PIt2r  (cytoplasm)

3506. log reactant concentration of M_ribflv_e (V_LC_ribflv_e)
   5.70801 ∆rG' for R_ACP1e → 5.70801 ∆rG' for R_r1106  (cytoplasm)

3507. log reactant concentration of M_ade_c (V_LC_ade_c)
   5.70801 ∆rG' for R_ADEt2 → 5.70801 ∆rG' for R_ADD + 5.70801 ∆rG' for R_ADEtm + 5.70801 ∆rG' for R_ADPT  (cytoplasm)

3508. log reactant concentration of M_hxan_c (V_LC_hxan_c)
   5.70801 ∆rG' for R_ADD + 5.70801 ∆rG' for R_HYXNt → 5.70801 ∆rG' for R_HXPRT  (cytoplasm)

3509. log reactant concentration of M_h2s_c (V_LC_h2s_c)
   → 5.70801 ∆rG' for R_AHSERL2 + 5.70801 ∆rG' for R_CYSS + 5.70801 ∆rG' for R_SHSL2 + 5.70801 ∆rG' for R_tx_h2s_c2e + 5.70801 ∆rG' for R_tx_h2s_c2m  (cytoplasm)

3510. log reactant concentration of M_h2s_m (V_LC_h2s_m)
   5.70801 ∆rG' for R_tx_h2s_c2m → 5.70801 ∆rG' for R_CYSS_m  (cytoplasm)

3511. log reactant concentration of M_mal__L_e (V_LC_mal__L_e)
   → 5.70801 ∆rG' for R_AKGMAL + 5.70801 ∆rG' for R_MALt  (cytoplasm)

3512. log reactant concentration of M_ala__L_m (V_LC_ala__L_m)
   → 5.70801 ∆rG' for R_ALATA_Lm + 5.70801 ∆rG' for R_ALAtmi  (cytoplasm)

3513. log reactant concentration of M_alltn_c (V_LC_alltn_c)
   5.70801 ∆rG' for R_ALLTNti → 5.70801 ∆rG' for R_ALLTN  (cytoplasm)

3514. log reactant concentration of M_alltt_c (V_LC_alltt_c)
   5.70801 ∆rG' for R_ALLTN + 5.70801 ∆rG' for R_ALLTTti → 5.70801 ∆rG' for R_ALLTAHr  (cytoplasm)

3515. log reactant concentration of M_urdglyc_c (V_LC_urdglyc_c)
   5.70801 ∆rG' for R_ALLTAHr → 5.70801 ∆rG' for R_UGLYCH + 5.70801 ∆rG' for R_r_4765  (cytoplasm)

3516. log reactant concentration of M_arab__D_c (V_LC_arab__D_c)
   5.70801 ∆rG' for R_ARAB_Dt → 5.70801 ∆rG' for R_ARAB1D1 + 5.70801 ∆rG' for R_ARAB1D2 + 5.70801 ∆rG' for R_r_4491  (cytoplasm)

3517. log reactant concentration of M_arab__L_c (V_LC_arab__L_c)
   5.70801 ∆rG' for R_ARAB_Lt → 5.70801 ∆rG' for R_ARABR  (cytoplasm)

3518. log reactant concentration of M_argp_c (V_LC_argp_c)
   5.70801 ∆rG' for R_ARGPt6 → 5.70801 ∆rG' for R_ARGKr  (cytoplasm)

3519. log reactant concentration of M_asn__L_e (V_LC_asn__L_e)
   → 5.70801 ∆rG' for R_ASNNe + 5.70801 ∆rG' for R_ASNt2r  (cytoplasm)

3520. log reactant concentration of M_nh4_e (V_LC_nh4_e)
   5.70801 ∆rG' for R_ASNNe → 5.70801 ∆rG' for R_NH4t  (cytoplasm)

3521. log reactant concentration of M_asp__L_e (V_LC_asp__L_e)
   5.70801 ∆rG' for R_ASNNe → 5.70801 ∆rG' for R_ASPt2r  (cytoplasm)

3522. log reactant concentration of M_btn_c (V_LC_btn_c)
   5.70801 ∆rG' for R_BTNt2i → 5.70801 ∆rG' for R_BACCL  (cytoplasm)

3523. log reactant concentration of M_btd_RR_c (V_LC_btd_RR_c)
   → 5.70801 ∆rG' for R_BTDD_RR + 5.70801 ∆rG' for R_BTDt_RR  (cytoplasm)

3524. log reactant concentration of M_but_c (V_LC_but_c)
   5.70801 ∆rG' for R_BUTt → 5.70801 ∆rG' for R_tx_but_c2p  (cytoplasm)

3525. log reactant concentration of M_but_p (V_LC_but_p)
   5.70801 ∆rG' for R_r_2232 + 5.70801 ∆rG' for R_tx_but_c2p →  (cytoplasm)

3526. log reactant concentration of M_bzalc_c (V_LC_bzalc_c)
   → 5.70801 ∆rG' for R_BZALDH + 5.70801 ∆rG' for R_r_4717  (cytoplasm)

3527. log reactant concentration of M_icit_p (V_LC_icit_p)
   → 5.70801 ∆rG' for R_CITtcp + 5.70801 ∆rG' for R_ICDHyp  (cytoplasm)

3528. log reactant concentration of M_co2_n (V_LC_co2_n)
   → 5.70801 ∆rG' for R_CO2tn + 5.70801 ∆rG' for R_HCO3En  (cytoplasm)

3529. log reactant concentration of M_cmp_m (V_LC_cmp_m)
   → 5.70801 ∆rG' for R_CTPtm + 5.70801 ∆rG' for R_r_1130 + 5.70801 ∆rG' for R_tx_cmp_m2mm  (cytoplasm)

3530. log reactant concentration of M_dcmp_c (V_LC_dcmp_c)
   → 5.70801 ∆rG' for R_CYTK2 + 5.70801 ∆rG' for R_DCMPDA + 5.70801 ∆rG' for R_NTD3  (cytoplasm)

3531. log reactant concentration of M_dcyt_c (V_LC_dcyt_c)
   5.70801 ∆rG' for R_DCYTt + 5.70801 ∆rG' for R_NTD3 → 5.70801 ∆rG' for R_DCYTD  (cytoplasm)

3532. log reactant concentration of M_dca_c (V_LC_dca_c)
   5.70801 ∆rG' for R_DCATDc → 5.70801 ∆rG' for R_FA100tp  (cytoplasm)

3533. log reactant concentration of M_dhpt_c (V_LC_dhpt_c)
   → 5.70801 ∆rG' for R_DHFS + 5.70801 ∆rG' for R_DHPTtm  (cytoplasm)

3534. log reactant concentration of M_dhor__S_c (V_LC_dhor__S_c)
   → 5.70801 ∆rG' for R_DHORDfum + 5.70801 ∆rG' for R_DHORTS  (cytoplasm)

3535. log reactant concentration of M_3dhsk_c (V_LC_3dhsk_c)
   5.70801 ∆rG' for R_DHQTi → 5.70801 ∆rG' for R_SHK3Dr  (cytoplasm)

3536. log reactant concentration of M_sprm_c (V_LC_sprm_c)
   5.70801 ∆rG' for R_SPRMt2i → 5.70801 ∆rG' for R_DIAT + 5.70801 ∆rG' for R_POLYAO3 + 5.70801 ∆rG' for R_r_1263  (cytoplasm)

3537. log reactant concentration of M_drib_c (V_LC_drib_c)
   5.70801 ∆rG' for R_DRIBt → 5.70801 ∆rG' for R_DRBK  (cytoplasm)

3538. log reactant concentration of M_etha_c (V_LC_etha_c)
   5.70801 ∆rG' for R_ETHAt → 5.70801 ∆rG' for R_ETHAK  (cytoplasm)

3539. log reactant concentration of M_hdca_c (V_LC_hdca_c)
   5.70801 ∆rG' for R_HDCAt + 5.70801 ∆rG' for R_tx_hdca_ce2c + 5.70801 ∆rG' for R_tx_hdca_mm2c → 5.70801 ∆rG' for R_FA160tp + 5.70801 ∆rG' for R_tx_hdca_c2erm + 5.70801 ∆rG' for R_tx_hdca_c2lp  (cytoplasm)

3540. log reactant concentration of M_hdca_erm (V_LC_hdca_erm)
   5.70801 ∆rG' for R_tx_hdca_c2erm → 5.70801 ∆rG' for R_r_2196  (cytoplasm)

3541. log reactant concentration of M_hdca_lp (V_LC_hdca_lp)
   5.70801 ∆rG' for R_tx_hdca_c2lp → 5.70801 ∆rG' for R_r_2202  (cytoplasm)

3542. log reactant concentration of M_octa_c (V_LC_octa_c)
   5.70801 ∆rG' for R_OCTAt → 5.70801 ∆rG' for R_FA80tp  (cytoplasm)

3543. log reactant concentration of M_f1p_c (V_LC_f1p_c)
   → 5.70801 ∆rG' for R_FBA2 + 5.70801 ∆rG' for R_FRUK  (cytoplasm)

3544. log reactant concentration of M_glyald_c (V_LC_glyald_c)
   5.70801 ∆rG' for R_FBA2 → 5.70801 ∆rG' for R_ALCD19y + 5.70801 ∆rG' for R_GLYALDDr + 5.70801 ∆rG' for R_r_4748  (cytoplasm)

3545. log reactant concentration of M_s17bp_c (V_LC_s17bp_c)
   → 5.70801 ∆rG' for R_FBA3 + 5.70801 ∆rG' for R_SBP  (cytoplasm)

3546. log reactant concentration of M_for_m (V_LC_for_m)
   → 5.70801 ∆rG' for R_FORtm + 5.70801 ∆rG' for R_FTHFLmi  (cytoplasm)

3547. log reactant concentration of M_fru_e (V_LC_fru_e)
   5.70801 ∆rG' for R_SUCRe + 5.70801 ∆rG' for R_r_4042 + 5.70801 ∆rG' for R_r_4420 → 5.70801 ∆rG' for R_FRUt2  (cytoplasm)

3548. log reactant concentration of M_5fthf_c (V_LC_5fthf_c)
   5.70801 ∆rG' for R_tx_5fthf_e2c → 5.70801 ∆rG' for R_FTHFI  (cytoplasm)

3549. log reactant concentration of M_g3pc_c (V_LC_g3pc_c)
   5.70801 ∆rG' for R_G3PCt + 5.70801 ∆rG' for R_tx_g3pc_ce2c + 5.70801 ∆rG' for R_tx_g3pc_erm2c → 5.70801 ∆rG' for R_GPDDA1  (cytoplasm)

3550. log reactant concentration of M_chol_c (V_LC_chol_c)
   5.70801 ∆rG' for R_CHLt2 + 5.70801 ∆rG' for R_GPDDA1 + 5.70801 ∆rG' for R_tx_chol_ce2c → 5.70801 ∆rG' for R_CHOLK + 5.70801 ∆rG' for R_CHOLtu  (cytoplasm)

3551. log reactant concentration of M_chol_e (V_LC_chol_e)
   5.70801 ∆rG' for R_CHOLtu → 5.70801 ∆rG' for R_CHLt2  (cytoplasm)

3552. log reactant concentration of M_g3pi_c (V_LC_g3pi_c)
   5.70801 ∆rG' for R_G3PIt + 5.70801 ∆rG' for R_tx_g3pi_ce2c →  (cytoplasm)

3553. log reactant concentration of M_gcald_c (V_LC_gcald_c)
   5.70801 ∆rG' for R_GCALDt → 5.70801 ∆rG' for R_GCALDtm  (cytoplasm)

3554. log reactant concentration of M_gdp_g (V_LC_gdp_g)
   → 5.70801 ∆rG' for R_GDPtg + 5.70801 ∆rG' for R_NDP3g  (cytoplasm)

3555. log reactant concentration of M_glc__D_e (V_LC_glc__D_e)
   5.70801 ∆rG' for R_SUCRe + 5.70801 ∆rG' for R_r_4420 → 5.70801 ∆rG' for R_GLCt1  (cytoplasm)

3556. log reactant concentration of M_s_3951_c (V_LC_s_3951_c)
   5.70801 ∆rG' for R_r_4318 → 5.70801 ∆rG' for R_GLUKA + 5.70801 ∆rG' for R_r_4750  (cytoplasm)

3557. log reactant concentration of M_glc__bD_c (V_LC_glc__bD_c)
   5.70801 ∆rG' for R_r_4750 → 5.70801 ∆rG' for R_GLUK_syn  (cytoplasm)

3558. log reactant concentration of M_h2o2_m (V_LC_h2o2_m)
   5.70801 ∆rG' for R_SPODMm → 5.70801 ∆rG' for R_GTHPm  (cytoplasm)

3559. log reactant concentration of M_nad_p (V_LC_nad_p)
   → 5.70801 ∆rG' for R_HACD6p + 5.70801 ∆rG' for R_HMR_3076 + 5.70801 ∆rG' for R_MDHp + 5.70801 ∆rG' for R_NADDPp + 5.70801 ∆rG' for R_r_2271  (cytoplasm)

3560. log reactant concentration of M_nmn_p (V_LC_nmn_p)
   5.70801 ∆rG' for R_NADDPp + 5.70801 ∆rG' for R_tx_nmn_c2p →  (cytoplasm)

3561. log reactant concentration of M_man_c (V_LC_man_c)
   5.70801 ∆rG' for R_MANt2 + 5.70801 ∆rG' for R_MANter → 5.70801 ∆rG' for R_HEX4  (cytoplasm)

3562. log reactant concentration of M_man6p_c (V_LC_man6p_c)
   5.70801 ∆rG' for R_HEX4 + 5.70801 ∆rG' for R_PMANM + 5.70801 ∆rG' for R_tx_man6p_e2c → 5.70801 ∆rG' for R_MAN6PI + 5.70801 ∆rG' for R_tx_man6p_c2v  (cytoplasm)

3563. log reactant concentration of M_histd_c (V_LC_histd_c)
   5.70801 ∆rG' for R_HISTP → 5.70801 ∆rG' for R_HISTD  (cytoplasm)

3564. log reactant concentration of M_hmgcoa_c (V_LC_hmgcoa_c)
   → 5.70801 ∆rG' for R_HMGCOAR + 5.70801 ∆rG' for R_HMGCOAtm  (cytoplasm)

3565. log reactant concentration of M_btcoa_p (V_LC_btcoa_p)
   → 5.70801 ∆rG' for R_HMR_3102 + 5.70801 ∆rG' for R_r_2232 + 5.70801 ∆rG' for R_tx_btcoa_p2m  (cytoplasm)

3566. log reactant concentration of M_hxa_c (V_LC_hxa_c)
   5.70801 ∆rG' for R_HXAt3 → 5.70801 ∆rG' for R_HXAt2  (cytoplasm)

3567. log reactant concentration of M_ile__L_m (V_LC_ile__L_m)
   → 5.70801 ∆rG' for R_ILETAm + 5.70801 ∆rG' for R_ILEtm  (cytoplasm)

3568. log reactant concentration of M_ile__L_c (V_LC_ile__L_c)
   5.70801 ∆rG' for R_ILEt2r + 5.70801 ∆rG' for R_ILEt7 + 5.70801 ∆rG' for R_ILEtm + 5.70801 ∆rG' for R_tx_ile__L_v2c → 5.70801 ∆rG' for R_ILETA + 5.70801 ∆rG' for R_ILEt6  (cytoplasm)

3569. log reactant concentration of M_ile__L_v (V_LC_ile__L_v)
   5.70801 ∆rG' for R_ILEt6 → 5.70801 ∆rG' for R_ILEt7 + 5.70801 ∆rG' for R_tx_ile__L_v2c  (cytoplasm)